One subsystem of VYCS01-draft (chinnyy/Gapseq_sponge_MAGs), a genome-scale metabolic model of an organism or community that the file does not name: 8 reactions and 3 genes.

reaction | equation | compartment | EC | gene rule | PMID
L-Arabinono-1,5-lactone lactonohydrolase | H2O + L-Arabinono-1,5-lactone => H+ + L-Arabinonate | cytosol | 3.1.1.17, 3.1.1.18 | contig_1_441143_443317 | -
L-Gulono-1,4-lactone lactonohydrolase | H2O + L-Gulonolactone <=> H+ + Gulonate | cytosol | 3.1.1.17, 3.1.1.18 | contig_1_441143_443317 | -
epsilon-Caprolactone lactonohydrolase | H2O + 2-Oxepanone => H+ + 6-Hydroxyhexanoate | cytosol | 3.1.1.17, 3.1.1.18 | contig_1_441143_443317 | -
L-Dehydroascorbate lactonohydrolase | H2O + Dehydroascorbate => 2,3-Dioxo-L-gulonate | cytosol | 3.1.1.17, 3.1.1.18 | contig_1_441143_443317 | -
D-glucose:ubiquinone oxidoreductase | D-Glucose + Q => Gluconolactone + QH2 | cytosol | 1.1.5.2 | contig_1_752744_751761 or contig_1_359699_360637 | -
D-Glucono-1,5-lactone lactonohydrolase | H2O + Gluconolactone => H+ + GLCN | cytosol | 3.1.1.17, 3.1.1.18 | contig_1_441143_443317 | -
D-glucose:ubiquinone oxidoreductase | Q + beta-D-Glucose => Gluconolactone + QH2 | cytosol | 1.1.5.2 | contig_1_752744_751761 or contig_1_359699_360637 | -
D-glucose:ubiquinone oxidoreductase | Q + ALPHA-D-GLUCOSE => Gluconolactone + QH2 | cytosol | 1.1.5.2 | contig_1_752744_751761 or contig_1_359699_360637 | -

Subsystem: glucose degradation (oxidative)